# Microbial metabolism in diverse environments - Gordonia amarae (part 2 of 3)
KEGG pathway gam01120
Organism: Gordonia amarae (Prokaryotes > Bacteria > Actinomycetota > Gordonia)
The steps and any description are KEGG's general ones. This genome's genes are matched to them by orthology.
Only part of this genome's gene assignments is listed here.

[Further reactions]
* Glycine <=> L-Serine. 5,10-Methylenetetrahydrofolate + Glycine + H2O <=> Tetrahydrofolate + L-Serine (R00945, EC 2.1.2.1). Catalysed by glycine hydroxymethyltransferase: GII34_07170.
* D-Glycerate <=> 2-Phospho-D-glycerate. D-Glycerate + ATP <=> 2-Phospho-D-glycerate + ADP (R08572, EC 2.7.1.165). Catalysed by glycerate 2-kinase: GII34_14560.
* 2-Phospho-D-glycerate <=> Phosphoenolpyruvate. 2-Phospho-D-glycerate <=> Phosphoenolpyruvate + H2O (R00658, EC 4.2.1.11). Catalysed by enolase 1/2/3: GII34_06875.
* 5,10-Methylenetetrahydromethanopterin <=> 5-Methyl-5,6,7,8-tetrahydromethanopterin. 5,10-Methylenetetrahydromethanopterin + Reduced coenzyme F420 <=> 5-Methyl-5,6,7,8-tetrahydromethanopterin + Coenzyme F420 (R04464, EC 1.5.98.2). Catalysed by 5,10-methylenetetrahydromethanopterin reductase: GII34_07275.
* Acetate <=> Acetyl-CoA. ATP + Acetate + CoA <=> AMP + Diphosphate + Acetyl-CoA (R00235, EC 6.2.1.1). Catalysed by acetyl-CoA synthetase: acs (GII34_02435), GII34_06725.
* 10-Formyltetrahydrofolate <=> 5,10-Methenyltetrahydrofolate. 5,10-Methenyltetrahydrofolate + H2O <=> 10-Formyltetrahydrofolate + H+ (R01655, EC 3.5.4.9). Catalysed by methylenetetrahydrofolate dehydrogenase (NADP+) / methenyltetrahydrofolate cyclohydrolase: GII34_07800.
* 5,10-Methenyltetrahydrofolate <=> 5,10-Methylenetetrahydrofolate. 5,10-Methylenetetrahydrofolate + NADP+ <=> 5,10-Methenyltetrahydrofolate + NADPH (R01220, EC 1.5.1.5). Catalysed by methylenetetrahydrofolate dehydrogenase (NADP+) / methenyltetrahydrofolate cyclohydrolase: GII34_07800.
* 5,10-Methylenetetrahydrofolate <=> 5-Methyltetrahydrofolate. 5-Methyltetrahydrofolate + NAD+ <=> 5,10-Methylenetetrahydrofolate + NADH + H+ (R07168, EC 1.5.1.54). Catalysed by methylenetetrahydrofolate reductase (NADH): GII34_14390.
* 3-Oxopropanoate <=> Acetyl-CoA. 3-Oxopropanoate + CoA + NAD+ <=> Acetyl-CoA + CO2 + NADH + H+ (R00705, EC 1.2.1.18, 1.2.1.27). Catalysed by malonate-semialdehyde dehydrogenase (acetylating) / methylmalonate-semialdehyde dehydrogenase: mmsA (GII34_04700), mmsA (GII34_21805).
* 3-Oxopropanoate <=> Acetyl-CoA. 3-Oxopropanoate + CoA + NADP+ <=> Acetyl-CoA + CO2 + NADPH + H+ (R00706, EC 1.2.1.18). Catalysed by malonate-semialdehyde dehydrogenase (acetylating) / methylmalonate-semialdehyde dehydrogenase: mmsA.
* D-Fructose 6-phosphate <=> D-Fructose 1,6-bisphosphate. ATP + D-Fructose 6-phosphate <=> ADP + D-Fructose 1,6-bisphosphate (R00756, EC 2.7.1.11). Catalysed by 6-phosphofructokinase 2: GII34_21755; ATP-dependent phosphofructokinase / diphosphate-dependent phosphofructokinase: GII34_15630.
* Benzene <=> Phenol. Benzene + Oxygen + NADH + H+ <=> Phenol + NAD+ + H2O (R10042, EC 1.14.13.244). Catalysed by phenol/toluene 2-monooxygenase (NADH) P3/A3: GII34_22050; phenol/toluene 2-monooxygenase (NADH) P1/A1: GII34_22060; phenol/toluene 2-monooxygenase (NADH) P2/A2: GII34_22055; phenol/toluene 2-monooxygenase (NADH) P4/A4: GII34_22045; phenol/toluene 2-monooxygenase (NADH) P5/A5: GII34_22040.
* Phenol <=> Catechol. Phenol + Oxygen + NADH + H+ <=> Catechol + NAD+ + H2O (R10043, EC 1.14.13.244). Catalysed by phenol/toluene 2-monooxygenase (NADH) P3/A3: GII34_22050; phenol/toluene 2-monooxygenase (NADH) P1/A1: GII34_22060; phenol/toluene 2-monooxygenase (NADH) P2/A2: GII34_22055; phenol/toluene 2-monooxygenase (NADH) P4/A4: GII34_22045; phenol/toluene 2-monooxygenase (NADH) P5/A5: GII34_22040.
* Nitrite <=> Ammonia. Ammonia + 3 NADP+ + 2 H2O <=> Nitrite + 3 NADPH + 3 H+ (R00789, EC 1.7.1.4). Catalysed by nitrite reductase [NAD(P)H] small subunit: GII34_04915; nitrite reductase [NAD(P)H] large subunit: GII34_04910.
* Thiosulfate <=> Tetrathionate. 2 Thiosulfate + Decylubiquinone <=> Tetrathionate + Decylubiquinol (R07177, EC 1.8.5.2). Catalysed by thiosulfate dehydrogenase (quinone) large subunit: GII34_15695.
* Acetaldehyde <=> Acetate. Acetaldehyde + NAD+ + H2O <=> Acetate + NADH + H+ (R00710, EC 1.2.1.3). Catalysed by aldehyde dehydrogenase (NAD+): GII34_03595, GII34_05165, GII34_06975, GII34_07470, GII34_07510, GII34_09830, GII34_13220, GII34_13240, GII34_18295, GII34_18575, GII34_19740, GII34_19815.
* Acetaldehyde <=> Acetate. Acetaldehyde + NADP+ + H2O <=> Acetate + NADPH + H+ (R00711, EC 1.2.1.-). Catalysed by aldehyde dehydrogenase: GII34_23000.
* Glycolate <=> Glyoxylate. Glycolate + Oxygen <=> Glyoxylate + Hydrogen peroxide (R00475, EC 1.1.3.15). Catalysed by glycolate dehydrogenase FAD-linked subunit: GII34_03490, GII34_16410.
* Glycolate <=> Glyoxylate. Glycolate + Acceptor <=> Glyoxylate + Reduced acceptor (R00476, EC 1.1.99.14). Catalysed by glycolate dehydrogenase FAD-linked subunit: GII34_03490, GII34_16410.
* Succinate <=> Succinyl-CoA. Succinyl-CoA + Acetate <=> Acetyl-CoA + Succinate (R10343, EC 2.8.3.18). Catalysed by succinyl-CoA:acetate CoA-transferase: GII34_11155.
* (S)-Malate <=> Glyoxylate. (S)-Malate + CoA <=> Acetyl-CoA + H2O + Glyoxylate (R00472, EC 2.3.3.9). Catalysed by malate synthase: GII34_13115.
* Pyruvate <=> Phosphoenolpyruvate. ATP + Pyruvate <=> ADP + Phosphoenolpyruvate (R00200, EC 2.7.1.40). Catalysed by pyruvate kinase: pyk (GII34_13940).
* Phosphoenolpyruvate <=> Enolpyruvoyl-2-diphospho-5'-guanosine. Phosphoenolpyruvate + GTP <=> Enolpyruvoyl-2-diphospho-5'-guanosine + Diphosphate (R12646, EC 2.7.7.105). Catalysed by 2-phospho-L-lactate/phosphoenolpyruvate guanylyltransferase: cofC.
* Enolpyruvoyl-2-diphospho-5'-guanosine + 7,8-Didemethyl-8-hydroxy-5-deazariboflavin <=> Dehydro coenzyme F420-0. Enolpyruvoyl-2-diphospho-5'-guanosine + 7,8-Didemethyl-8-hydroxy-5-deazariboflavin <=> GMP + Dehydro coenzyme F420-0 (R12648, EC 2.7.8.28). Catalysed by LPPG:FO 2-phospho-L-lactate transferase: GII34_16025.
* Dehydro coenzyme F420-0 <=> Coenzyme F420-0. Coenzyme F420-0 + FMN <=> Dehydro coenzyme F420-0 + Reduced FMN (R12720, EC 1.3.8.17). Catalysed by dehydro coenzyme F420 reductase / coenzyme F420-0:L-glutamate ligase / coenzyme F420-1:gamma-L-glutamate ligase: GII34_16030.
* Pyruvate <=> Acetyl-CoA. Pyruvate + CoA + NAD+ <=> Acetyl-CoA + CO2 + NADH + H+ (R00209, EC 1.2.1.104). Catalysed by pyruvate dehydrogenase E1 component: aceE (GII34_14900); dihydrolipoyl dehydrogenase: lpdA (GII34_02005); pyruvate dehydrogenase E2 component (dihydrolipoyllysine-residue acetyltransferase): sucB (GII34_14610).
* Succinate semialdehyde <=> Succinate. Succinate semialdehyde + NAD+ + H2O <=> Succinate + NADH + H+ (R00713, EC 1.2.1.16). Catalysed by succinate-semialdehyde dehydrogenase / glutarate-semialdehyde dehydrogenase: GII34_03535, GII34_11340, GII34_22930.
* Succinate semialdehyde <=> Succinate. Succinate semialdehyde + NADP+ + H2O <=> Succinate + NADPH + H+ (R00714, EC 1.2.1.16, 1.2.1.79). Catalysed by succinate-semialdehyde dehydrogenase / glutarate-semialdehyde dehydrogenase: GII34_03535, GII34_11340, GII34_22930.
* (S)-3-Hydroxybutanoyl-CoA <=> Acetoacetyl-CoA. (S)-3-Hydroxybutanoyl-CoA + NADP+ <=> Acetoacetyl-CoA + NADPH + H+ (R01976, EC 1.1.1.157). Catalysed by 3-hydroxybutyryl-CoA dehydrogenase: GII34_02125, GII34_09765, GII34_12775, GII34_16845.
* 4-Methylcatechol <=> 3-Methyl-cis,cis-hexadienedioate. 4-Methylcatechol + Oxygen <=> 3-Methyl-cis,cis-hexadienedioate (R05299, EC 1.13.11.1). Catalysed by catechol 1,2-dioxygenase: GII34_07115, catA.
* 3-Methyl-cis,cis-hexadienedioate <=> 3-Methylmuconolactone (R09229, EC 5.5.1.1). Catalysed by muconate cycloisomerase: GII34_07120.
* Oxaloacetate <=> Phosphoenolpyruvate. GTP + Oxaloacetate <=> GDP + Phosphoenolpyruvate + CO2 (R00431, EC 4.1.1.32). Catalysed by phosphoenolpyruvate carboxykinase (GTP): GII34_01925.
* Oxaloacetate <=> Phosphoenolpyruvate. ITP + Oxaloacetate <=> IDP + Phosphoenolpyruvate + CO2 (R00726, EC 4.1.1.32). Catalysed by phosphoenolpyruvate carboxykinase (GTP): GII34_01925.
* Adipate semialdehyde <=> Adipate. Adipate semialdehyde + NADP+ + H2O <=> Adipate + NADPH + H+ (R05099, EC 1.2.1.4). Catalysed by NADP-dependent aldehyde dehydrogenase: GII34_11230.
* Adipyl-CoA <=> 5-Carboxy-2-pentenoyl-CoA. Adipyl-CoA + FAD <=> 5-Carboxy-2-pentenoyl-CoA + FADH2 (R06943, EC 1.3.99.-). Catalysed by acyl-CoA dehydrogenase: GII34_19995.
* L-Glutamate <=> L-Glutamine. 2 L-Glutamate + NADP+ <=> L-Glutamine + 2-Oxoglutarate + NADPH + H+ (R00114, EC 1.4.1.13). Catalysed by glutamate synthase (NADPH) large chain: GII34_08565, gltB; glutamate synthase (NADPH) small chain: gltD.
* L-Glutamate <=> 2-Oxoglutarate. L-Glutamate + NAD+ + H2O <=> 2-Oxoglutarate + Ammonia + NADH + H+ (R00243, EC 1.4.1.2). Catalysed by glutamate dehydrogenase: GII34_09260.
* 2-Oxoglutarate <=> Succinyl-CoA. 2-Oxoglutarate + CoA + NAD+ <=> Succinyl-CoA + CO2 + NADH + H+ (R08549, EC 1.2.1.105). Catalysed by dihydrolipoyl dehydrogenase: lpdA; multifunctional 2-oxoglutarate metabolism enzyme: GII34_08470.
* L-Glutamate <=> 4-Aminobutanoate. L-Glutamate <=> 4-Aminobutanoate + CO2 (R00261, EC 4.1.1.15). Catalysed by glutamate decarboxylase: GII34_11905.
* 4-Aminobutanoate <=> Succinate semialdehyde. 4-Aminobutanoate + 2-Oxoglutarate <=> Succinate semialdehyde + L-Glutamate (R01648, EC 2.6.1.19). Catalysed by 4-aminobutyrate aminotransferase: GII34_11330; 4-aminobutyrate aminotransferase / (S)-3-amino-2-methylpropionate transaminase / 5-aminovalerate transaminase: gabT.
* L-Glutamate <=> L-Glutamyl-tRNA(Glu). tRNA(Glu) + L-Glutamate + ATP <=> L-Glutamyl-tRNA(Glu) + Diphosphate + AMP (R05578, EC 6.1.1.17). Catalysed by glutamyl-tRNA synthetase: GII34_15480, GII34_21440.
* L-Glutamyl-tRNA(Glu) <=> (S)-4-Amino-5-oxopentanoate. L-Glutamyl-tRNA(Glu) + NADPH + H+ <=> (S)-4-Amino-5-oxopentanoate + tRNA(Glu) + NADP+ (R04109, EC 1.2.1.70). Catalysed by glutamyl-tRNA reductase: GII34_03925.
* (S)-4-Amino-5-oxopentanoate <=> 5-Aminolevulinate. 5-Aminolevulinate <=> (S)-4-Amino-5-oxopentanoate (R02272, EC 5.4.3.8). Catalysed by glutamate-1-semialdehyde 2,1-aminomutase: hemL (GII34_04005), GII34_04235.
* 5-Aminolevulinate <=> Porphobilinogen. 2 5-Aminolevulinate <=> Porphobilinogen + 2 H2O (R00036, EC 4.2.1.24). Catalysed by porphobilinogen synthase: hemB (GII34_03940).
* Porphobilinogen <=> Hydroxymethylbilane. 4 Porphobilinogen + H2O <=> Hydroxymethylbilane + 4 Ammonia (R00084, EC 2.5.1.61). Catalysed by hydroxymethylbilane synthase: hemC (GII34_03930).
* Hydroxymethylbilane <=> Uroporphyrinogen III. Hydroxymethylbilane <=> Uroporphyrinogen III + H2O (R03165, EC 4.2.1.75). Catalysed by uroporphyrinogen-III synthase: GII34_17075; uroporphyrinogen III methyltransferase / synthase: GII34_03935.
* Uroporphyrinogen III <=> Precorrin 2. 2 S-Adenosyl-L-methionine + Uroporphyrinogen III <=> 2 S-Adenosyl-L-homocysteine + Precorrin 2 (R03194, EC 2.1.1.107). Catalysed by uroporphyrin-III C-methyltransferase / precorrin-2 dehydrogenase / sirohydrochlorin ferrochelatase: cobA (GII34_09930); uroporphyrinogen III methyltransferase / synthase: GII34_03935.
* Precorrin 2 <=> Sirohydrochlorin. Precorrin 2 + NAD+ <=> Sirohydrochlorin + NADH + H+ (R03947, EC 1.3.1.76). Catalysed by uroporphyrin-III C-methyltransferase / precorrin-2 dehydrogenase / sirohydrochlorin ferrochelatase: cobA.
* Isocitrate <=> Glyoxylate. Isocitrate <=> Succinate + Glyoxylate (R00479, EC 4.1.3.1). Catalysed by isocitrate/methylisocitrate lyase: aceA.
* 3-Phospho-D-glycerate <=> 3-Phosphonooxypyruvate. 3-Phospho-D-glycerate + NAD+ <=> 3-Phosphonooxypyruvate + NADH + H+ (R01513, EC 1.1.1.95). Catalysed by D-3-phosphoglycerate dehydrogenase / 2-oxoglutarate reductase: GII34_15505.
* D-Fructose 6-phosphate <=> D-Erythrose 4-phosphate. D-Fructose 6-phosphate + Orthophosphate <=> Acetyl phosphate + D-Erythrose 4-phosphate + H2O (R00761, EC 4.1.2.22). Catalysed by xylulose-5-phosphate/fructose-6-phosphate phosphoketolase: GII34_03320.
* D-Fructose 6-phosphate <=> D-Fructose 1,6-bisphosphate. Diphosphate + D-Fructose 6-phosphate <=> Orthophosphate + D-Fructose 1,6-bisphosphate (R00764, EC 2.7.1.90). Catalysed by ATP-dependent phosphofructokinase / diphosphate-dependent phosphofructokinase: GII34_15630.
* D-Ribose 5-phosphate <=> 5-Phospho-alpha-D-ribose 1-diphosphate. ATP + D-Ribose 5-phosphate <=> AMP + 5-Phospho-alpha-D-ribose 1-diphosphate (R01049, EC 2.7.6.1). Catalysed by ribose-phosphate pyrophosphokinase: GII34_06770.
* Hydrogen sulfide + O-Acetyl-L-serine <=> Acetate + L-Cysteine. O-Acetyl-L-serine + Hydrogen sulfide <=> L-Cysteine + Acetate (R00897, EC 2.5.1.47). Catalysed by cysteine synthase: GII34_04050.
* L-Serine <=> 5,10-Methylenetetrahydromethanopterin. L-Serine + 5,6,7,8-Tetrahydromethanopterin <=> 5,10-Methylenetetrahydromethanopterin + Glycine + H2O (R09099, EC 2.1.2.1). Catalysed by glycine hydroxymethyltransferase: GII34_07170.
* 2-Phospho-D-glycerate <=> 3-Phospho-D-glycerate (R01518, EC 5.4.2.11). Catalysed by 2,3-bisphosphoglycerate-dependent phosphoglycerate mutase: GII34_03820.
* alpha-D-Glucose 6-phosphate <=> beta-D-Fructose 6-phosphate (R02740, EC 5.3.1.9). Catalysed by glucose-6-phosphate isomerase: GII34_06130.
* Benzene-1,2,4-triol <=> 2-Maleylacetate. Benzene-1,2,4-triol + Oxygen <=> 2-Maleylacetate (R03891, EC 1.13.11.37). Catalysed by hydroxyquinol 1,2-dioxygenase: GII34_02385, GII34_22300.
* Benzene-1,2,4-triol <=> 3-Hydroxy-cis,cis-muconate. Benzene-1,2,4-triol + Oxygen <=> 3-Hydroxy-cis,cis-muconate (R04061, EC 1.13.11.37). Catalysed by hydroxyquinol 1,2-dioxygenase: GII34_02385, GII34_22300.
* 3,4-Dihydroxybenzoate <=> 3-Carboxy-cis,cis-muconate. 3,4-Dihydroxybenzoate + Oxygen <=> 3-Carboxy-cis,cis-muconate (R01631, EC 1.13.11.3). Catalysed by protocatechuate 3,4-dioxygenase, alpha subunit: pcaG (GII34_05735); protocatechuate 3,4-dioxygenase, beta subunit: pcaH (GII34_05730).
* 4-Hydroxybenzoate <=> 3,4-Dihydroxybenzoate. 4-Hydroxybenzoate + Oxygen + NADPH + H+ <=> 3,4-Dihydroxybenzoate + NADP+ + H2O (R01298, EC 1.14.13.2). Catalysed by p-hydroxybenzoate 3-monooxygenase: GII34_05725, GII34_12225.
* Formaldehyde <=> Formate. 2 Formaldehyde + H2O <=> Formate + Methanol (R00614, EC 1.2.98.1). Catalysed by formaldehyde dismutase / methanol dehydrogenase: mdo (GII34_08675).
* S-(Hydroxymethyl)glutathione <=> S-Formylglutathione. S-(Hydroxymethyl)glutathione + NAD+ <=> S-Formylglutathione + NADH + H+ (R06983, EC 1.1.1.284). Catalysed by S-(hydroxymethyl)glutathione dehydrogenase / alcohol dehydrogenase: GII34_14940, GII34_20080.
* Methylamine <=> N-Methyl-L-glutamate. Methylamine + L-Glutamate <=> Ammonia + N-Methyl-L-glutamate (R01586, EC 2.1.1.21). Catalysed by methylamine---glutamate N-methyltransferase subunit A: GII34_01330; methylamine---glutamate N-methyltransferase subunit B: GII34_01335; methylamine---glutamate N-methyltransferase subunit C: GII34_01340.
* Toluene <=> o-Cresol. Toluene + Oxygen + NADH + H+ <=> o-Cresol + NAD+ + H2O (R03560, EC 1.14.13.243). Catalysed by phenol/toluene 2-monooxygenase (NADH) P3/A3: GII34_22050; phenol/toluene 2-monooxygenase (NADH) P1/A1: GII34_22060; phenol/toluene 2-monooxygenase (NADH) P2/A2: GII34_22055; phenol/toluene 2-monooxygenase (NADH) P4/A4: GII34_22045; phenol/toluene 2-monooxygenase (NADH) P5/A5: GII34_22040.
* o-Cresol <=> 2,3-Dihydroxytoluene. o-Cresol + Oxygen + NADH + H+ <=> 2,3-Dihydroxytoluene + NAD+ + H2O (R03608, EC 1.14.13.243). Catalysed by phenol/toluene 2-monooxygenase (NADH) P3/A3: GII34_22050; phenol/toluene 2-monooxygenase (NADH) P1/A1: GII34_22060; phenol/toluene 2-monooxygenase (NADH) P2/A2: GII34_22055; phenol/toluene 2-monooxygenase (NADH) P4/A4: GII34_22045; phenol/toluene 2-monooxygenase (NADH) P5/A5: GII34_22040.
* D-Gluconic acid <=> 6-Phospho-D-gluconate. ATP + D-Gluconic acid <=> ADP + 6-Phospho-D-gluconate (R01737, EC 2.7.1.12). Catalysed by gluconokinase: GII34_20415.
* L-Aspartate 4-semialdehyde <=> (2S,4S)-4-Hydroxy-2,3,4,5-tetrahydrodipicolinate. L-Aspartate 4-semialdehyde + Pyruvate <=> (2S,4S)-4-Hydroxy-2,3,4,5-tetrahydrodipicolinate + H2O (R10147, EC 4.3.3.7). Catalysed by 4-hydroxy-tetrahydrodipicolinate synthase: dapA (GII34_10160), dapA (GII34_12520).
* Ectoine <=> 5-Hydroxyectoine. Ectoine + 2-Oxoglutarate + Oxygen <=> 5-Hydroxyectoine + Succinate + CO2 (R08050, EC 1.14.11.55). Catalysed by ectoine hydroxylase: thpD (GII34_03370).
* 3-Hydroxypimeloyl-CoA <=> 3-Oxopimeloyl-CoA. 3-Hydroxypimeloyl-CoA + NAD+ <=> 3-Oxopimeloyl-CoA + NADH + H+ (R05305, EC 1.1.1.35). Catalysed by 3-hydroxyacyl-CoA dehydrogenase / enoyl-CoA hydratase / 3-hydroxybutyryl-CoA epimerase: GII34_01835.
* 3-Oxopimeloyl-CoA <=> Glutaryl-CoA. 3-Oxopimeloyl-CoA + CoA <=> Glutaryl-CoA + Acetyl-CoA (R05586, EC 2.3.1.16). Catalysed by acetyl-CoA acyltransferase: GII34_05015, GII34_16950, GII34_18630, GII34_18645.
* Urate <=> 5-Hydroxyisourate. Urate + Oxygen + H2O <=> 5-Hydroxyisourate + Hydrogen peroxide (R02106, EC 1.7.3.3). Catalysed by urate oxidase: pucL (GII34_19405).
* 5-Hydroxyisourate <=> 5-Hydroxy-2-oxo-4-ureido-2,5-dihydro-1H-imidazole-5-carboxylate. 5-Hydroxyisourate + H2O <=> 5-Hydroxy-2-oxo-4-ureido-2,5-dihydro-1H-imidazole-5-carboxylate (R06601, EC 3.5.2.17). Catalysed by 5-hydroxyisourate hydrolase: uraH (GII34_08080).
* 5-Hydroxy-2-oxo-4-ureido-2,5-dihydro-1H-imidazole-5-carboxylate <=> (S)-Allantoin. 5-Hydroxy-2-oxo-4-ureido-2,5-dihydro-1H-imidazole-5-carboxylate <=> (S)-Allantoin + CO2 (R06604, EC 4.1.1.97). Catalysed by 2-oxo-4-hydroxy-4-carboxy-5-ureidoimidazoline decarboxylase: uraD (GII34_08085).
* (S)-Allantoin <=> Allantoate. (S)-Allantoin + H2O <=> Allantoate (R02425, EC 3.5.2.5). Catalysed by allantoinase: puuE (GII34_09705).
* Allantoate <=> (S)-Ureidoglycolate + Urea. Allantoate + H2O <=> (S)-Ureidoglycolate + Urea (R02422, EC 3.5.3.4). Catalysed by allantoicase: GII34_19110.
* Urea <=> HCO3- + Ammonia. Urea + 2 H2O <=> HCO3- + 2 Ammonia (R13420, EC 3.5.1.5). Catalysed by urease subunit alpha: GII34_13075; urease subunit gamma/beta: GII34_13080.
* Ammonia <=> L-Glutamine. ATP + L-Glutamate + Ammonia <=> ADP + Orthophosphate + L-Glutamine (R00253, EC 6.3.1.2). Catalysed by glutamine synthetase: glnT (GII34_01325), GII34_06055, glnA (GII34_14650), glnA (GII34_14675).
* (S)-Allantoin <=> (R)(-)-Allantoin (R03925, EC 5.1.99.3). Catalysed by allantoin racemase: GII34_12660, GII34_18010.
* Urate <=> 5-Hydroxyisourate. Urate + NADH + H+ + Oxygen <=> 5-Hydroxyisourate + NAD+ + H2O (R09514, EC 1.14.13.113). Catalysed by FAD-dependent urate hydroxylase: hpxO (GII34_15985); FAD-dependent urate hydroxylase: GII34_04955.
* 1,3,7-Trimethyluric acid <=> 3,6,8-Trimethylallantoin. 1,3,7-Trimethyluric acid + Oxygen + 2 H2O <=> 3,6,8-Trimethylallantoin + CO2 + Hydrogen peroxide (R07981, EC 1.7.3.3). Catalysed by urate oxidase: pucL.
* Acrylic acid <=> Acrylamide. Acrylic acid + Ammonia <=> Acrylamide + H2O (R05551, EC 3.5.1.4). Catalysed by amidase: GII34_02670, GII34_20875.
* 3'-Phosphoadenylyl sulfate <=> Adenylyl sulfate. 3'-Phosphoadenylyl sulfate + H2O <=> Adenylyl sulfate + Orthophosphate (R00508, EC 3.1.3.7). Catalysed by 3'(2'), 5'-bisphosphate nucleotidase: GII34_06115, GII34_18725; bifunctional oligoribonuclease and PAP phosphatase NrnA: GII34_10000.
* O-Succinyl-L-homoserine + Hydrogen sulfide <=> L-Homocysteine + Succinate (R01288, EC 2.5.1.48, 2.5.1.-). Catalysed by cystathionine gamma-synthase: GII34_07030; O-succinylhomoserine sulfhydrylase: GII34_19135.
* 3-Oxoadipate <=> 2-Maleylacetate. 3-Oxoadipate + NAD+ <=> 2-Maleylacetate + NADH + H+ (R02988, EC 1.3.1.32). Catalysed by maleylacetate reductase: GII34_02380, GII34_07125, GII34_22305.
* 3-Oxoadipate <=> 2-Maleylacetate. 3-Oxoadipate + NADP+ <=> 2-Maleylacetate + NADPH + H+ (R02989, EC 1.3.1.32). Catalysed by maleylacetate reductase: GII34_02380, GII34_07125, GII34_22305.
* 3-Oxoadipate <=> 3-Oxoadipyl-CoA. Succinyl-CoA + 3-Oxoadipate <=> Succinate + 3-Oxoadipyl-CoA (R02990, EC 2.8.3.6). Catalysed by 3-oxoadipate CoA-transferase, alpha subunit: GII34_20395; 3-oxoadipate CoA-transferase, beta subunit: GII34_20390.
* Thiosulfate <=> Sulfite. Thiosulfate + Cyanide ion <=> Sulfite + Thiocyanate (R01931, EC 2.8.1.1). Catalysed by thiosulfate/3-mercaptopyruvate sulfurtransferase: GII34_05435, GII34_08120, GII34_21080.
* D-Glucose 1-phosphate <=> UDP-glucose. UTP + D-Glucose 1-phosphate <=> Diphosphate + UDP-glucose (R00289, EC 2.7.7.9). Catalysed by UTP--glucose-1-phosphate uridylyltransferase: GII34_06300.
* O-Phospho-L-serine <=> L-Serine. O-Phospho-L-serine + H2O <=> L-Serine + Orthophosphate (R00582, EC 3.1.3.3). Catalysed by phosphoserine phosphatase: serB (GII34_15905).
* Ethanol <=> Acetaldehyde. Ethanol + NAD+ <=> Acetaldehyde + NADH + H+ (R00754, EC 1.1.1.1). Catalysed by S-(hydroxymethyl)glutathione dehydrogenase / alcohol dehydrogenase: GII34_14940, GII34_20080; alcohol dehydrogenase, propanol-preferring: GII34_01050, GII34_17185.
* D-Fructose 1-phosphate <=> Glycerone phosphate. D-Fructose 1-phosphate <=> Glycerone phosphate + D-Glyceraldehyde (R02568, EC 4.1.2.13). Catalysed by fructose-bisphosphate aldolase, class II: fbaA.
* D-Glucono-1,5-lactone <=> D-Gluconic acid. D-Glucono-1,5-lactone + H2O <=> D-Gluconic acid (R01519, EC 3.1.1.17). Catalysed by gluconolactonase: GII34_21620.
* beta-D-Glucose <=> beta-D-Glucose 6-phosphate. ATP + beta-D-Glucose <=> ADP + beta-D-Glucose 6-phosphate (R01600, EC 2.7.1.2). Catalysed by glucokinase: GII34_14440.
* beta-D-Glucose <=> beta-D-Glucose 6-phosphate. Polyphosphate + beta-D-Glucose <=> Polyphosphate + beta-D-Glucose 6-phosphate (R02187, EC 2.7.1.63). Catalysed by polyphosphate glucokinase: GII34_10430.
* alpha-D-Glucose <=> alpha-D-Glucose 6-phosphate. ATP + alpha-D-Glucose <=> ADP + alpha-D-Glucose 6-phosphate (R01786, EC 2.7.1.2). Catalysed by glucokinase: GII34_14440.
* alpha-D-Glucose <=> alpha-D-Glucose 6-phosphate. Polyphosphate + alpha-D-Glucose <=> Polyphosphate + alpha-D-Glucose 6-phosphate (R02189, EC 2.7.1.63). Catalysed by polyphosphate glucokinase: GII34_10430.
* D-Glucose 1-phosphate <=> alpha-D-Glucose 6-phosphate (R00959, EC 5.4.2.2). Catalysed by phosphoglucomutase: GII34_16780.
* Butanal <=> Butanoyl-CoA. Butanal + CoA + NAD+ <=> Butanoyl-CoA + NADH + H+ (R01172, EC 1.2.1.10). Catalysed by acetaldehyde dehydrogenase: GII34_11010, GII34_19580.
* myo-Inositol <=> 2,4,6/3,5-Pentahydroxycyclohexanone. myo-Inositol + NAD+ <=> 2,4,6/3,5-Pentahydroxycyclohexanone + NADH + H+ (R01183, EC 1.1.1.18). Catalysed by myo-inositol 2-dehydrogenase / D-chiro-inositol 1-dehydrogenase: GII34_01010, GII34_20460.
* 2,4,6/3,5-Pentahydroxycyclohexanone <=> 3D-3,5/4-Trihydroxycyclohexane-1,2-dione. 2,4,6/3,5-Pentahydroxycyclohexanone <=> 3D-3,5/4-Trihydroxycyclohexane-1,2-dione + H2O (R02782, EC 4.2.1.44). Catalysed by inosose dehydratase: GII34_01005.
* 3D-3,5/4-Trihydroxycyclohexane-1,2-dione <=> 5-Deoxy-D-glucuronate. 3D-3,5/4-Trihydroxycyclohexane-1,2-dione + H2O <=> 5-Deoxy-D-glucuronate (R08603, EC 3.7.1.22). Catalysed by 3D-(3,5/4)-trihydroxycyclohexane-1,2-dione acylhydrolase (decyclizing): iolD (GII34_01000).
* 5-Deoxy-D-glucuronate <=> 2-Deoxy-5-keto-D-gluconic acid (R08503, EC 5.3.1.30). Catalysed by 5-deoxy-glucuronate isomerase: iolB (GII34_00995).
* 2-Deoxy-5-keto-D-gluconic acid <=> 2-Deoxy-5-keto-D-gluconic acid 6-phosphate. 2-Deoxy-5-keto-D-gluconic acid + ATP <=> 2-Deoxy-5-keto-D-gluconic acid 6-phosphate + ADP (R05661, EC 2.7.1.92). Catalysed by 5-dehydro-2-deoxygluconokinase: iolC (GII34_00985).
* 4-Methoxybenzoate <=> 4-Hydroxybenzoate. 4-Methoxybenzoate + Reduced acceptor + Oxygen <=> 4-Hydroxybenzoate + Formaldehyde + Acceptor + H2O (R01306, EC 1.14.99.15). Catalysed by 4-methoxybenzoate monooxygenase (O-demethylating): GII34_05715.
* Benzoyl phosphate <=> Benzoate. Benzoyl phosphate + H2O <=> Benzoate + Orthophosphate (R01421, EC 3.6.1.7). Catalysed by acylphosphatase: GII34_09525.
* Cholesterol <=> Cholest-4-en-3-one. Cholesterol + Oxygen <=> Cholest-4-en-3-one + Hydrogen peroxide (R01459, EC 1.1.3.6). Catalysed by cholesterol oxidase: GII34_03565, GII34_03570.
* Cholest-4-en-3-one <=> Delta4-Dafachronic acid. Cholest-4-en-3-one + 6 Reduced ferredoxin + 6 H+ + 3 Oxygen <=> Delta4-Dafachronic acid + 6 Oxidized ferredoxin + 4 H2O (R11357, EC 1.14.15.29). Catalysed by cholest-4-en-3-one 26-monooxygenase: GII34_18850, GII34_18870, GII34_18875.
* Delta4-Dafachronic acid <=> (25S)-3-Oxocholest-4-en-26-oyl-CoA. ATP + Delta4-Dafachronic acid + CoA <=> AMP + Diphosphate + (25S)-3-Oxocholest-4-en-26-oyl-CoA (R10770, EC 6.2.1.42). Catalysed by 3-oxocholest-4-en-26-oate---CoA ligase: GII34_06215, GII34_19560, GII34_19850, GII34_20150, GII34_20230.
* (25R)-3-Oxocholest-4-en-26-oate <=> (25R)-3-Oxocholest-4-en-26-oyl-CoA. (25R)-3-Oxocholest-4-en-26-oate + ATP + CoA <=> (25R)-3-Oxocholest-4-en-26-oyl-CoA + AMP + Diphosphate (R13461, EC 6.2.1.42). Catalysed by 3-oxocholest-4-en-26-oate---CoA ligase: GII34_06215, GII34_19560, GII34_19850, GII34_20150, GII34_20230.
* Pyridoxamine <=> Pyridoxal. Pyridoxamine + H2O + Oxygen <=> Pyridoxal + Ammonia + Hydrogen peroxide (R01710, EC 1.4.3.5). Catalysed by pyridoxamine 5'-phosphate oxidase: pdxH (GII34_05940), GII34_11305.
* Pyridoxine <=> Pyridoxal. Pyridoxine + Oxygen <=> Pyridoxal + Hydrogen peroxide (R01711, EC 1.4.3.5). Catalysed by pyridoxamine 5'-phosphate oxidase: pdxH, GII34_11305.
* L-Homoserine <=> O-Phospho-L-homoserine. ATP + L-Homoserine <=> ADP + O-Phospho-L-homoserine (R01771, EC 2.7.1.39). Catalysed by homoserine kinase: GII34_08545.
